Chloroalkane and chloroalkene degradation in Echinicola vietnamensis (strain DSM 17526 / LMG 23754 / KMM 6221)
Subsystem of Path2Models BMID000000142175, a genome-scale metabolic model of Echinicola vietnamensis (strain DSM 17526 / LMG 23754 / KMM 6221). It holds 7 reactions and 3 genes.
The model assigns no subsystems; reactions are grouped by the KEGG pathway of their KEGG reaction, so a group may be only a fragment of its pathway. Arrows are two-way because the pipeline did not curate directions.

1. R05237, EC 1.2.1.3
   H2O + trans-3-Chloroallyl aldehyde ⇌ 2 H(+) + 3-chloroacrylate  (intracellular)
   Genes: Echvi_0481
   KEGG R05237

2. R05238, EC 1.2.1.3
   H2O + cis-3-Chloroallyl aldehyde ⇌ 2 H(+) + cis-3-Chloroacrylic acid  (intracellular)
   Genes: Echvi_0481
   KEGG R05238

3. trans-3-Chloro-2-propene-1-ol:NAD+ oxidoreductase, EC 1.1.1.1
   H(+) + NADH(2-) + trans-3-Chloroallyl aldehyde ⇌ 3-chloroprop-2-en-1-ol + NAD(+)  (intracellular)
   Genes: Echvi_3219
   KEGG R05233

4. cis-3-chloro-2-propene-1-ol:NAD+ oxidoreductase, EC 1.1.1.1
   H(+) + NADH(2-) + cis-3-Chloroallyl aldehyde ⇌ cis-3-chloroprop-2-en-1-ol + NAD(+)  (intracellular)
   Genes: Echvi_3219
   KEGG R05234

5. Chloroacetaldehyde:NAD+ oxidoreductase, EC 1.2.1.-, 1.2.1.3
   2 H(+) + NADH(2-) + chloroacetate ⇌ chloroacetaldehyde + H2O + NAD(+)  (intracellular)
   Genes: Echvi_0481
   KEGG R05286

6. toluene dioxygenase, EC 1.14.12.11
   4 H(+) + 3 Cl(-) + glyoxylate + NAD(+) ⇌ H(+) + NADH(2-) + trichloroethene + H2O + dioxygen  (intracellular)
   Genes: Echvi_1136
   KEGG R09151

7. toluene dioxygenase, EC 1.14.12.11
   5 H(+) + 2 formate + 3 Cl(-) + NAD(+) ⇌ H(+) + NADH(2-) + trichloroethene + 2 H2O + dioxygen  (intracellular)
   Genes: Echvi_1136
   KEGG R09152